Cardiolipin Biosynthesis CL(16:0/16:0/20:4(5Z,8Z,11Z,14Z)/20:4(8Z,11Z,14Z,17Z)) (SMP0098306, PW099329)

Organism: Drosophila melanogaster
Category: Metabolic

Description
Cardiolipin (CL) is an important component of the inner mitochondrial membrane where it constitutes about 20% of the total lipid composition. It is essential for the optimal function of numerous enzymes that are involved in mitochondrial energy metabolism (Wikipedia). Cardiolipin biosynthesis occurs mainly in the mitochondria, but there also exists an alternative synthesis route for CDP-diacylglycerol that takes place in the endoplasmic reticulum. This second route may supplement this pathway. All membrane-localized enzymes are coloured dark green in the image. First, dihydroxyacetone phosphate (or glycerone phosphate) from glycolysis is used by the cytosolic enzyme glycerol-3-phosphate dehydrogenase [NAD(+)] to synthesize sn-glycerol 3-phosphate. Second, the mitochondrial outer membrane enzyme glycerol-3-phosphate acyltransferase esterifies an acyl-group to the sn-1 position of sn-glycerol 3-phosphate to form 1-acyl-sn-glycerol 3-phosphate (lysophosphatidic acid or LPA). Third, the enzyme 1-acyl-sn-glycerol-3-phosphate acyltransferase converts LPA into phosphatidic acid (PA or 1,2-diacyl-sn-glycerol 3-phosphate) by esterifying an acyl-group to the sn-2 position of the glycerol backbone. PA is then transferred to the inner mitochondrial membrane to continue cardiolipin synthesis. Fourth, magnesium-dependent phosphatidate cytidylyltransferase catalyzes the conversion of PA into CDP-diacylglycerol. Fifth, CDP-diacylglycerol--glycerol-3-phosphate 3-phosphatidyltransferase synthesizes phosphatidylglycerophosphate (PGP). Sixth, phosphatidylglycerophosphatase and protein-tyrosine phosphatase dephosphorylates PGP to form phosphatidylglycerol (PG). Last, cardiolipin synthase catalyzes the synthesis of cardiolipin by transferring a phosphatidyl group from a second CDP-diacylglycerol to PG. It requires a divalent metal cation cofactor.

Steps
1. NADH + Dihydroxyacetone phosphate + Hydrogen Ion => NAD + Glycerol 3-phosphate; catalysed by Glycerol-3-phosphate dehydrogenase [NAD(+)], cytoplasmic (Gpdh)
2. Palmityl-CoA + Glycerol 3-phosphate => Coenzyme A + LPA(16:0/0:0); catalysed by BcDNA.GH07066 (mino)
3. Palmityl-CoA + LPA(16:0/0:0) => Coenzyme A + PA(16:0/16:0); catalysed by 1-acyl-sn-glycerol-3-phosphate acyltransferase (Agpat1)
4. Transport: PA(16:0/16:0) [Mitochondrial Outer Membrane] => PA(16:0/16:0) [Mitochondrial Inner Membrane]
5. Cytidine triphosphate + PA(16:0/16:0) => Pyrophosphate + CDP-DG(16:0/16:0); catalysed by Phosphatidate cytidylyltransferase (CdsA-RA); EC 2.7.7.41
6. Glycerol 3-phosphate + CDP-DG(16:0/16:0) => Cytidine monophosphate + PGP(16:0/16:0); catalysed by CDP-diacylglycerol--glycerol-3-phosphate 3-phosphatidyltransferase (PL D); EC 2.7.8.5
7. Water + PGP(16:0/16:0) => PG(16:0/16:0) + Phosphate; catalysed by Phosphatidylglycerophosphatase and protein-tyrosine phosphatase 1 (PTPMT1)
8. PG(16:0/16:0) + CDP-DG(20:4(5Z,8Z,11Z,14Z)/20:4(8Z,11Z,14Z,17Z)) => Cytidine monophosphate + CL(16:0/16:0/20:4(5Z,8Z,11Z,14Z)/20:4(8Z,11Z,14Z,17Z)); catalysed by Probable cardiolipin synthase (CMP-forming) (CLS)

Linked pathways
Glycolysis via Dihydroxyacetone phosphate

Proteins
Phosphatidate cytidylyltransferase (CdsA-RA, B6IDT4); BcDNA.GH07066 (mino, Q9Y137); 1-acyl-sn-glycerol-3-phosphate acyltransferase (Agpat1, Q9VYJ4); Glycerol-3-phosphate dehydrogenase [NAD(+)], cytoplasmic (Gpdh, Q9VML0); CDP-diacylglycerol--glycerol-3-phosphate 3-phosphatidyltransferase (PL D, Q9VE36); Phosphatidylglycerophosphatase and protein-tyrosine phosphatase 1 (PTPMT1, Q9VCI6); Probable cardiolipin synthase (CMP-forming) (CLS, Q9VBN4)

Metabolites
CDP-DG(16:0/16:0); CDP-DG(20:4(5Z,8Z,11Z,14Z)/20:4(8Z,11Z,14Z,17Z)); CL(16:0/16:0/20:4(5Z,8Z,11Z,14Z)/20:4(8Z,11Z,14Z,17Z)); Coenzyme A; Cytidine monophosphate; Cytidine triphosphate; Dihydroxyacetone phosphate; Glycerol 3-phosphate; Hydrogen Ion; LPA(16:0/0:0); NAD; NADH; PA(16:0/16:0); PG(16:0/16:0); PGP(16:0/16:0); Palmityl-CoA; Phosphate; Pyrophosphate; Water